One subsystem of 17514 (SBRG/Pseudomonas_putida_GEMs), a genome-scale metabolic model of an organism or community that the file does not name: 31 reactions and 11 genes.
The model file names no subsystems; reactions are grouped by the subsystem or pathway that their identifiers have in BiGG, VMH, KEGG or MetaCyc, so a group may be only a fragment of its pathway.

reaction | equation | compartment | EC | gene rule | PMID
GDP mannose 6 dehydrogenase | GDP-D-mannose + H2O + 2 NAD+ -> GDP D mannuronate + 3 H+ + 2 NADH | cytosol | 1.1.1.132 | 12633_04575 | -
Prealginate biosynthesis from KT2440 | 5 GDP D mannuronate [cytosol] + H2O [cytosol] -> 5 GDP [cytosol] + 5 H+ [compartment p] + Prealginate KT2440 beta 1 4 linked copolymers of beta D mannuronic acid 5 units [compartment p] | several | - | PP_1286 and PP_1287 and PP_1285 and PP_1282 | -
O Acetylation of Alginate 2 units acetyl coa dependent | Acetyl-CoA [cytosol] + Prealginate KT2440 beta 1 4 linked copolymers of beta D mannuronic acid 5 units [compartment p] -> CoA [cytosol] + Polymer 5 units of D mannuronate 1units acetylated [compartment p] | several | - | PP_1278 and PP_1280 and PP_1279 | -
Alginate C5 mannuronate epimerase | Polymer 5 units of D mannuronate 1units acetylated <-> Alginate 1 units of acetylated D mannuronate and 4 units ofL guluronate | compartment p | - | PP_1283 | -
Alginate secretion AlgE dependent | Alginate 1 units of acetylated D mannuronate and 4 units ofL guluronate [compartment p] -> Alginate 1 units of acetylated D mannuronate and 4 units ofL guluronate [extracellular space] | several | - | PP_1284 | -
O Acetylation of Alginate 2 units acetyl coa dependent | 2 Acetyl-CoA [cytosol] + Prealginate KT2440 beta 1 4 linked copolymers of beta D mannuronic acid 5 units [compartment p] -> 2 CoA [cytosol] + Polymer 5 units of D mannuronate 2 units acetylated [compartment p] | several | - | PP_1280 and PP_1279 | -
Alginate C5 mannuronate epimerase | Polymer 5 units of D mannuronate 2 units acetylated <-> Alginate 2 units of acetylated D mannuronate and 3 units ofL guluronate | compartment p | - | PP_1283 | -
Alginate secretion AlgE dependent | Alginate 2 units of acetylated D mannuronate and 3 units ofL guluronate [compartment p] -> Alginate 2 units of acetylated D mannuronate and 3 units ofL guluronate [extracellular space] | several | - | PP_1284 | -
O Acetylation of Alginate 3 units acetyl coa dependent | 3 Acetyl-CoA [cytosol] + Prealginate KT2440 beta 1 4 linked copolymers of beta D mannuronic acid 5 units [compartment p] -> 3 CoA [cytosol] + Polymer 5 units of D mannuronate 3 units acetylated [compartment p] | several | - | PP_1278 and PP_1280 and PP_1279 | -
Alginate C5 mannuronate epimerase | Polymer 5 units of D mannuronate 3 units acetylated <-> Alginate 3 units of acetylated D mannuronate and 2 units ofL guluronate | compartment p | - | PP_1283 | -
Alginate secretion AlgE dependent | Alginate 3 units of acetylated D mannuronate and 2 units ofL guluronate [compartment p] -> Alginate 3 units of acetylated D mannuronate and 2 units ofL guluronate [extracellular space] | several | - | PP_1284 | -
O Acetylation of Alginate 4 units acetyl coa dependent | 4 Acetyl-CoA [cytosol] + Prealginate KT2440 beta 1 4 linked copolymers of beta D mannuronic acid 5 units [compartment p] -> 4 CoA [cytosol] + Polymer 5 units of D mannuronate 4 units acetylated [compartment p] | several | - | PP_1278 and PP_1280 and PP_1279 | -
Alginate C5 mannuronate epimerase | Polymer 5 units of D mannuronate 4 units acetylated <-> Alginate 4 units of acetylated D mannuronate and one unit ofL guluronate | compartment p | - | PP_1283 | -
Alginate secretion AlgE dependent | Alginate 4 units of acetylated D mannuronate and one unit ofL guluronate [compartment p] -> Alginate 4 units of acetylated D mannuronate and one unit ofL guluronate [extracellular space] | several | - | PP_1284 | -
O Acetylation of Alginate 5 units acetyl coa dependent | 5 Acetyl-CoA [cytosol] + Prealginate KT2440 beta 1 4 linked copolymers of beta D mannuronic acid 5 units [compartment p] -> Alginate 5 units of D mannuronate completelly acetylated [compartment p] + 5 CoA [cytosol] | several | - | PP_1278 and PP_1280 and PP_1279 | -
Alginate secretion AlgE dependent | Alginate 5 units of D mannuronate completelly acetylated [compartment p] -> Alginate 5 units of D mannuronate completelly acetylated [extracellular space] | several | - | PP_1284 | -
Alginate C5 mannuronate epimerase | Prealginate KT2440 beta 1 4 linked copolymers of beta D mannuronic acid 5 units <-> Beta 1 4 glycosidic 4 beta D mannuronic 1L guluronic acid | compartment p | - | PP_1283 | -
Alginate secretion AlgE dependent | Beta 1 4 glycosidic 4 beta D mannuronic 1L guluronic acid [compartment p] -> Beta 1 4 glycosidic 4 beta D mannuronic 1L guluronic acid [extracellular space] | several | - | PP_1284 | -
Alginate C5 mannuronate epimerase | Prealginate KT2440 beta 1 4 linked copolymers of beta D mannuronic acid 5 units <-> Beta 1 4 glycosidic 3 beta D mannuronic 2L guluronic acid | compartment p | - | PP_1283 | -
Alginate secretion AlgE dependent | Beta 1 4 glycosidic 3 beta D mannuronic 2L guluronic acid [compartment p] -> Beta 1 4 glycosidic 3 beta D mannuronic 2L guluronic acid [extracellular space] | several | - | PP_1284 | -
Alginate C5 mannuronate epimerase | Prealginate KT2440 beta 1 4 linked copolymers of beta D mannuronic acid 5 units <-> Beta 1 4 glycosidic 2 beta D mannuronic 3L guluronic acid | compartment p | - | PP_1283 | -
Alginate secretion AlgE dependent | Beta 1 4 glycosidic 2 beta D mannuronic 3L guluronic acid [compartment p] -> Beta 1 4 glycosidic 2 beta D mannuronic 3L guluronic acid [extracellular space] | several | - | PP_1284 | -
Alginate C5 mannuronate epimerase | Prealginate KT2440 beta 1 4 linked copolymers of beta D mannuronic acid 5 units <-> Beta 1 4 glycosidic 1 beta D mannuronic 4L guluronic acid | compartment p | - | PP_1283 | -
Alginate secretion AlgE dependent | Beta 1 4 glycosidic 1 beta D mannuronic 4L guluronic acid [compartment p] -> Beta 1 4 glycosidic 1 beta D mannuronic 4L guluronic acid [extracellular space] | several | - | PP_1284 | -
Alginate C5 mannuronate epimerase | Prealginate KT2440 beta 1 4 linked copolymers of beta D mannuronic acid 5 units <-> Prealginate KT2440 beta 1 4 linked copolymers of bL guluronic acid 5 units | compartment p | - | PP_1283 | -
Alginate secretion AlgE dependent | Prealginate KT2440 beta 1 4 linked copolymers of bL guluronic acid 5 units [compartment p] -> Prealginate KT2440 beta 1 4 linked copolymers of bL guluronic acid 5 units [extracellular space] | several | - | PP_1284 | -
alginate lyase | 4 H2O + Prealginate KT2440 beta 1 4 linked copolymers of beta D mannuronic acid 5 units -> 5 D Mannuronate | compartment p | 4.2.2.3 | PP_1281 | -
Alginate secretion AlgE dependent | D Mannuronate [compartment p] -> D Mannuronate [extracellular space] | several | - | PP_1284 | -
alginate lyase | H2O + Prealginate KT2440 beta 1 4 linked copolymers of beta D mannuronic acid 5 units -> Dimmer of D mannuronate + Trimmer of D mannuronate | compartment p | 4.2.2.3 | PP_1281 | -
Alginate secretion AlgE dependent | Dimmer of D mannuronate [compartment p] -> Dimmer of D mannuronate [extracellular space] | several | - | PP_1284 | -
Alginate secretion AlgE dependent | Trimmer of D mannuronate [compartment p] -> Trimmer of D mannuronate [extracellular space] | several | - | PP_1284 | -

Genes: PP_1278, PP_1280, PP_1279, PP_1283, PP_1281, PP_1284, 12633_04575, PP_1286, PP_1287, PP_1285, PP_1282

Subsystem: Alginate biosynthesis